A KEGG organism pathway
Organism: Marinobacter similis (Prokaryotes > Bacteria > other Gammaproteobacteria > Marinobacter) (part 4 of 5)
Projected from a reference pathway through KEGG orthologs, so not all of it need apply to this organism.

Further reactions:
D-glycero-beta-D-manno-Heptose 1,7-bisphosphate <=> D-glycero-beta-D-manno-Heptose 1-phosphate. D-glycero-beta-D-manno-Heptose 1,7-bisphosphate + H2O <=> D-glycero-beta-D-manno-Heptose 1-phosphate + Orthophosphate (R05647, EC 3.1.3.82). Catalysed by D-glycero-D-manno-heptose 1,7-bisphosphate phosphatase: AU14_06840.
L-Tyrosine <=> 3-(4-Hydroxyphenyl)pyruvate. L-Tyrosine + 2-Oxoglutarate <=> 3-(4-Hydroxyphenyl)pyruvate + L-Glutamate (R00734, EC 2.6.1.9). Catalysed by histidinol-phosphate aminotransferase: AU14_12400.
Dephospho-CoA <=> CoA. ATP + Dephospho-CoA <=> ADP + CoA (R00130, EC 2.7.1.24). Catalysed by dephospho-CoA kinase: coaE (AU14_12480).
Nitrate <=> Nitrite. Nitrite + Acceptor + H2O <=> Nitrate + Reduced acceptor (R00798, EC 1.7.99.-). Catalysed by nitrate reductase / nitrite oxidoreductase, beta subunit: narH (AU14_15190); nitrate reductase gamma subunit: narI (AU14_15200).
(GalNAc)2 (GlcA)1 (S)1 <=> DWA-2. G13043 + H2O <=> DWA-2 + N-Acetylgalactosamine (R07824, EC 3.2.1.35). Catalysed by hyaluronoglucosaminidase: AU14_08640.
Acetoacetate <=> (R)-3-Hydroxybutanoate. (R)-3-Hydroxybutanoate + NAD+ <=> Acetoacetate + NADH + H+ (R01361, EC 1.1.1.30). Catalysed by 3-hydroxybutyrate dehydrogenase: AU14_07125.
GTP <=> (8S)-3',8-Cyclo-7,8-dihydroguanosine 5'-triphosphate. GTP + S-Adenosyl-L-methionine + Reduced acceptor <=> (8S)-3',8-Cyclo-7,8-dihydroguanosine 5'-triphosphate + 5'-Deoxyadenosine + L-Methionine + Acceptor (R09394, EC 4.1.99.22). Catalysed by GTP 3',8-cyclase: AU14_04835, AU14_15280.
Molybdopterin <=> Adenylated molybdopterin. ATP + Molybdopterin <=> Diphosphate + Adenylated molybdopterin (R09726, EC 2.7.7.75). Catalysed by molybdopterin adenylyltransferase: AU14_11415, AU14_15255.
Adenylated molybdopterin <=> Molybdoenzyme molybdenum cofactor. Adenylated molybdopterin + Molybdate <=> Molybdoenzyme molybdenum cofactor + AMP + H2O (R09735, EC 2.10.1.1). Catalysed by molybdopterin molybdotransferase: AU14_11135, AU14_11410, AU14_15260.
L-Serine <=> Pyruvate. L-Serine <=> Pyruvate + Ammonia (R00220, EC 4.3.1.17, 4.3.1.19). Catalysed by L-serine dehydratase: AU14_14780; threonine dehydratase: AU14_18645.
CDP-4-dehydro-6-deoxy-D-glucose <=> CDP-4-dehydro-3,6-dideoxy-D-glucose. CDP-4-dehydro-3,6-dideoxy-D-glucose + NAD+ + H2O <=> CDP-4-dehydro-6-deoxy-D-glucose + NADH + H+ (R03391, EC 1.17.1.1). Catalysed by CDP-4-dehydro-6-deoxyglucose reductase, E3: AU14_11430.
CDP-4-dehydro-6-deoxy-D-glucose <=> CDP-4-dehydro-3,6-dideoxy-D-glucose. CDP-4-dehydro-3,6-dideoxy-D-glucose + NADP+ + H2O <=> CDP-4-dehydro-6-deoxy-D-glucose + NADPH + H+ (R03392, EC 1.17.1.1). Catalysed by CDP-4-dehydro-6-deoxyglucose reductase, E3: AU14_11430.
S,S-Dimethyl-beta-propiothetin <=> Dimethyl sulfide + Acrylic acid (R02574, EC 4.4.1.3). Catalysed by dimethylpropiothetin dethiomethylase: AU14_05790.
Acrylic acid <=> Propenoyl-CoA (R13454). Catalysed by CoA transferase: AU14_06055.
1D-myo-Inositol 3-phosphate <=> myo-Inositol. 1D-myo-Inositol 3-phosphate + H2O <=> myo-Inositol + Orthophosphate (R01187, EC 3.1.3.25). Catalysed by myo-inositol-1(or 4)-monophosphatase: AU14_03145, AU14_08510.
(S)-1-Pyrroline-5-carboxylate <=> L-Proline. L-Proline + NADP+ <=> (S)-1-Pyrroline-5-carboxylate + NADPH + H+ (R01251, EC 1.5.1.2). Catalysed by pyrroline-5-carboxylate reductase: AU14_11705.
Sulfate <=> Adenylyl sulfate. ATP + Sulfate <=> Diphosphate + Adenylyl sulfate (R00529, EC 2.7.7.4). Catalysed by sulfate adenylyltransferase subunit 1: AU14_12235.
3'-Phosphoadenylyl sulfate <=> Sulfite. Thioredoxin + 3'-Phosphoadenylyl sulfate <=> Thioredoxin disulfide + Sulfite + Adenosine 3',5'-bisphosphate (R02021, EC 1.8.4.8). Catalysed by phosphoadenosine phosphosulfate reductase: AU14_01330.
Sulfite <=> Hydrogen sulfide. Hydrogen sulfide + 3 NADP+ + 3 H2O <=> Sulfite + 3 NADPH + 3 H+ (R00858, EC 1.8.1.2). Catalysed by sulfite reductase (NADPH) hemoprotein beta-component: AU14_01620.
Dihydrolipoylprotein <=> Lipoylprotein. Dihydrolipoylprotein + NAD+ <=> Lipoylprotein + NADH + H+ (R03815, EC 1.8.1.4). Catalysed by dihydrolipoyl dehydrogenase: AU14_08595.
1-Acyl-sn-glycerol 3-phosphate <=> Phosphatidate. Phosphatidate + CoA <=> 1-Acyl-sn-glycerol 3-phosphate + Acyl-CoA (R02241, EC 2.3.1.51). Catalysed by 1-acyl-sn-glycerol-3-phosphate acyltransferase: AU14_04060, AU14_07740, AU14_08020.
1,2-Diacyl-sn-glycerol <=> Triacylglycerol. Triacylglycerol + CoA <=> 1,2-Diacyl-sn-glycerol + Acyl-CoA (R02251, EC 2.3.1.20). Catalysed by wax synthase / diacylglycerol O-acyltransferase: AU14_03885, AU14_04110, AU14_04860, AU14_07515, AU14_14040.
(S)-1-Pyrroline-5-carboxylate <=> L-Proline. L-Proline + NAD+ <=> (S)-1-Pyrroline-5-carboxylate + NADH + H+ (R01248, EC 1.5.1.2). Catalysed by pyrroline-5-carboxylate reductase: AU14_11705.
GMP <=> Guanosine. GMP + H2O <=> Guanosine + Orthophosphate (R01227, EC 3.1.3.5, 3.1.3.-). Catalysed by 5'/3'-nucleotidase: AU14_16185, surE; GMP/IMP 5'-nucleotidase: AU14_15845.
D-glycero-alpha-D-manno-Heptose 1,7-bisphosphate <=> D-glycero-alpha-D-manno-Heptose 1-phosphate. D-glycero-alpha-D-manno-Heptose 1,7-bisphosphate + H2O <=> D-glycero-alpha-D-manno-Heptose 1-phosphate + Orthophosphate (R09771, EC 3.1.3.83). Catalysed by D-glycero-D-manno-heptose 1,7-bisphosphate phosphatase: AU14_06840.
Chorismate <=> Prephenate (R01715, EC 5.4.99.5). Catalysed by chorismate mutase / prephenate dehydratase: AU14_03605.
Prephenate <=> Phenylpyruvate. Prephenate <=> Phenylpyruvate + H2O + CO2 (R01373, EC 4.2.1.51). Catalysed by chorismate mutase / prephenate dehydratase: AU14_03605.
Phenylpyruvate <=> L-Phenylalanine. L-Phenylalanine + 2-Oxoglutarate <=> Phenylpyruvate + L-Glutamate (R00694, EC 2.6.1.9). Catalysed by histidinol-phosphate aminotransferase: AU14_12400.
Succinate semialdehyde <=> Succinate. Succinate semialdehyde + NAD+ + H2O <=> Succinate + NADH + H+ (R00713, EC 1.2.1.16). Catalysed by succinate-semialdehyde dehydrogenase / glutarate-semialdehyde dehydrogenase: gabD.
Succinate semialdehyde <=> Succinate. Succinate semialdehyde + NADP+ + H2O <=> Succinate + NADPH + H+ (R00714, EC 1.2.1.16, 1.2.1.79). Catalysed by succinate-semialdehyde dehydrogenase / glutarate-semialdehyde dehydrogenase: gabD.
L-Ornithine <=> D-Ornithine (R00672, EC 5.1.1.10). Catalysed by amino-acid racemase: AU14_03415.
L-Arogenate <=> L-Phenylalanine. L-Arogenate <=> L-Phenylalanine + H2O + CO2 (R00691, EC 4.2.1.51). Catalysed by chorismate mutase / prephenate dehydratase: AU14_03605.
L-Ornithine <=> Putrescine. L-Ornithine <=> Putrescine + CO2 (R00670, EC 4.1.1.17). Catalysed by ornithine decarboxylase: AU14_07065.
gamma-L-Glutamyl-L-cysteine <=> Glutathione. ATP + gamma-L-Glutamyl-L-cysteine + Glycine <=> ADP + Orthophosphate + Glutathione (R00497, EC 6.3.2.3). Catalysed by glutathione synthase: AU14_15765.
Betaine aldehyde <=> Betaine. Betaine aldehyde + NAD+ + H2O <=> Betaine + NADH + 2 H+ (R02565, EC 1.2.1.8). Catalysed by betaine-aldehyde dehydrogenase: AU14_15645.
Betaine aldehyde <=> Betaine. Betaine aldehyde + NADP+ + H2O <=> Betaine + NADPH + 2 H+ (R02566, EC 1.2.1.8). Catalysed by betaine-aldehyde dehydrogenase: AU14_15645.
Nitrite <=> Ammonia. Ammonia + 3 NAD+ + 2 H2O <=> Nitrite + 3 NADH + 3 H+ (R00787, EC 1.7.1.15, 1.7.1.4). Catalysed by nitrite reductase (NADH) small subunit: AU14_07520; nitrite reductase [NAD(P)H] large subunit: AU14_07530.
Nitrite <=> Ammonia. Ammonia + 3 NADP+ + 2 H2O <=> Nitrite + 3 NADPH + 3 H+ (R00789, EC 1.7.1.4). Catalysed by nitrite reductase [NAD(P)H] large subunit: AU14_07530.
Nitrate <=> Nitrite. Nitrate + Hydroquinone <=> Nitrite + Quinone + H2O (R09497, EC 1.7.5.1). Catalysed by nitrate reductase / nitrite oxidoreductase, beta subunit: narH; nitrate reductase gamma subunit: narI.
Hexadecanoic acid <=> Palmitoyl-CoA. ATP + Hexadecanoic acid + CoA <=> AMP + Palmitoyl-CoA + Diphosphate (R01280, EC 6.2.1.3). Catalysed by long-chain-fatty-acid---CoA ligase: AU14_16155.
D-Ribose 5-phosphate <=> 5-Phospho-alpha-D-ribose 1-diphosphate. ATP + D-Ribose 5-phosphate <=> AMP + 5-Phospho-alpha-D-ribose 1-diphosphate (R01049, EC 2.7.6.1). Catalysed by ribose-phosphate pyrophosphokinase: AU14_09200.
2-Oxoadipate <=> Glutaryl-CoA. 2-Oxoadipate + CoA + NAD+ <=> Glutaryl-CoA + CO2 + NADH + H+ (R01933, EC 1.2.1.-). Catalysed by dihydrolipoyl dehydrogenase: AU14_08595; 2-oxoglutarate dehydrogenase E2 component (dihydrolipoamide succinyltransferase): AU14_02940.
Malonyl-[acyl-carrier protein] + Hexadecanoyl-[acp] <=> 3-Oxostearoyl-[acp]. Hexadecanoyl-[acp] + Malonyl-[acyl-carrier protein] <=> 3-Oxostearoyl-[acp] + Acyl-carrier protein + CO2 (R07762, EC 2.3.1.41). Catalysed by 3-oxoacyl-[acyl-carrier-protein] synthase I: AU14_09105.
3-Oxostearoyl-[acp] <=> (3R)-3-Hydroxyoctadecanoyl-[acyl-carrier protein]. 3-Oxostearoyl-[acp] + NADPH + H+ <=> (3R)-3-Hydroxyoctadecanoyl-[acyl-carrier protein] + NADP+ (R07763, EC 1.1.1.100). Catalysed by 3-oxoacyl-[acyl-carrier protein] reductase: fabG.
(3R)-3-Hydroxyoctadecanoyl-[acyl-carrier protein] <=> (2E)-Octadecenoyl-[acp]. (3R)-3-Hydroxyoctadecanoyl-[acyl-carrier protein] <=> (2E)-Octadecenoyl-[acp] + H2O (R07764, EC 2.3.1.-, 4.2.1.-). Catalysed by 3-hydroxyacyl-[acyl-carrier-protein] dehydratase: AU14_16795.
Acyl-carrier protein <=> Pantetheine 4'-phosphate. Acyl-carrier protein + H2O <=> Pantetheine 4'-phosphate + Apo-[acyl-carrier protein] (R01623, EC 3.1.4.14). Catalysed by acyl carrier protein phosphodiesterase: AU14_02045.
Pantetheine 4'-phosphate <=> Dephospho-CoA. Dephospho-CoA + H2O <=> Pantetheine 4'-phosphate + AMP (R03036, EC 3.6.1.9). Catalysed by nucleoside triphosphate diphosphatase: AU14_09620.
(S)-3-Hydroxybutanoyl-CoA <=> (R)-3-Hydroxybutanoyl-CoA (R03276, EC 5.1.2.3). Catalysed by 3-hydroxyacyl-CoA dehydrogenase / enoyl-CoA hydratase / 3-hydroxybutyryl-CoA epimerase / enoyl-CoA isomerase: fadB.
(R)-3-Hydroxybutanoyl-CoA <=> Poly-beta-hydroxybutyrate. n (R)-3-Hydroxybutanoyl-CoA <=> Poly-beta-hydroxybutyrate + n CoA (R04254, EC 2.3.1.304). Catalysed by poly[(R)-3-hydroxyalkanoate] polymerase subunit PhaC: AU14_05460, AU14_18125.
Propanoyl-CoA <=> Propanoyl phosphate. Propanoyl-CoA + Orthophosphate <=> Propanoyl phosphate + CoA (R00921, EC 2.3.1.8). Catalysed by phosphate acetyltransferase: AU14_03070.
Methylmalonate <=> (R)-Methylmalonyl-CoA. Methylmalonate + CoA + ATP <=> (R)-Methylmalonyl-CoA + AMP + Diphosphate (R03383, EC 6.2.1.-). Catalysed by malonyl-CoA/methylmalonyl-CoA synthetase: AU14_10530.
Propanoyl-CoA <=> Enzyme N6-(S-propyldihydrolipoyl)lysine. Propanoyl-CoA + Enzyme N6-(dihydrolipoyl)lysine <=> CoA + Enzyme N6-(S-propyldihydrolipoyl)lysine (R10998, EC 2.3.1.168). Catalysed by 2-oxoisovalerate dehydrogenase E2 component (dihydrolipoyl transacylase): AU14_02365.
2-Oxoglutarate <=> L-Glutamate. 2 L-Glutamate + NADP+ <=> L-Glutamine + 2-Oxoglutarate + NADPH + H+ (R00114, EC 1.4.1.13). Catalysed by glutamate synthase (NADPH) small chain: AU14_13965.
L-Glutamate <=> (S)-1-Pyrroline-5-carboxylate. (S)-1-Pyrroline-5-carboxylate + NAD+ + 2 H2O <=> L-Glutamate + NADH + H+ (R00707, EC 1.2.1.88). Catalysed by RHH-type transcriptional regulator, proline utilization regulon repressor / proline dehydrogenase / delta 1-pyrroline-5-carboxylate dehydrogenase: AU14_05860.
Glyoxylate <=> Glycolate. Glycolate + NADP+ <=> Glyoxylate + NADPH + H+ (R00465, EC 1.1.1.79). Catalysed by glyoxylate/hydroxypyruvate reductase: AU14_16285.
L-erythro-4-Hydroxyglutamate <=> L-1-Pyrroline-3-hydroxy-5-carboxylate. L-1-Pyrroline-3-hydroxy-5-carboxylate + NAD+ + 2 H2O <=> L-erythro-4-Hydroxyglutamate + NADH + H+ (R04444, EC 1.2.1.88). Catalysed by RHH-type transcriptional regulator, proline utilization regulon repressor / proline dehydrogenase / delta 1-pyrroline-5-carboxylate dehydrogenase: AU14_05860.
L-erythro-4-Hydroxyglutamate <=> L-1-Pyrroline-3-hydroxy-5-carboxylate. L-1-Pyrroline-3-hydroxy-5-carboxylate + NADP+ + 2 H2O <=> L-erythro-4-Hydroxyglutamate + NADPH + H+ (R04445, EC 1.2.1.88). Catalysed by RHH-type transcriptional regulator, proline utilization regulon repressor / proline dehydrogenase / delta 1-pyrroline-5-carboxylate dehydrogenase: AU14_05860.
L-erythro-4-Hydroxyglutamate <=> L-4-Hydroxyglutamate semialdehyde. L-erythro-4-Hydroxyglutamate + NADH + H+ <=> L-4-Hydroxyglutamate semialdehyde + NAD+ + H2O (R05051, EC 1.2.1.88). Catalysed by RHH-type transcriptional regulator, proline utilization regulon repressor / proline dehydrogenase / delta 1-pyrroline-5-carboxylate dehydrogenase: AU14_05860.
Glyoxylate <=> Glycolate. Glycolate + Acceptor <=> Glyoxylate + Reduced acceptor (R00476, EC 1.1.99.14). Catalysed by glycolate dehydrogenase FAD-linked subunit: AU14_04480; glycolate dehydrogenase iron-sulfur subunit: glcF.
Hydroxypyruvate <=> 2-Hydroxy-3-oxopropanoate (R01394, EC 5.3.1.22). Catalysed by hydroxypyruvate isomerase: AU14_15895.
alpha-Aminopropiononitrile <=> Alanine. alpha-Aminopropiononitrile + 2 H2O <=> Alanine + Ammonia (R03542, EC 3.5.5.1). Catalysed by nitrilase: AU14_05780.
gamma-Amino-gamma-cyanobutanoate <=> Glutamate. gamma-Amino-gamma-cyanobutanoate + 2 H2O <=> Glutamate + Ammonia (R01887, EC 3.5.5.1). Catalysed by nitrilase: AU14_05780.
Acetate <=> Acetyl adenylate. ATP + Acetate <=> Diphosphate + Acetyl adenylate (R00316, EC 6.2.1.1). Catalysed by acetyl-CoA synthetase: AU14_10280.
Acetyl adenylate <=> Acetyl-CoA. Acetyl adenylate + CoA <=> AMP + Acetyl-CoA (R00236, EC 6.2.1.1). Catalysed by acetyl-CoA synthetase: AU14_10280.
Acetyl phosphate <=> Acetate. Acetyl phosphate + H2O <=> Acetate + Orthophosphate (R00317, EC 3.6.1.7). Catalysed by acylphosphatase: AU14_02725.
Pyruvate <=> Acetyl-CoA. Pyruvate + CoA + NAD+ <=> Acetyl-CoA + CO2 + NADH + H+ (R00209, EC 1.2.1.104). Catalysed by dihydrolipoyl dehydrogenase: AU14_08595.
D-Alanine <=> D-Alanyl-D-alanine. ATP + 2 D-Alanine <=> ADP + Orthophosphate + D-Alanyl-D-alanine (R01150, EC 6.3.2.4). Catalysed by D-alanine-D-alanine ligase: AU14_08790.
Pyruvate <=> Mercaptopyruvate. Mercaptopyruvate + Thioredoxin <=> Hydrogen sulfide + Pyruvate + Thioredoxin disulfide (R03105, EC 2.8.1.2). Catalysed by thiosulfate/3-mercaptopyruvate sulfurtransferase: AU14_07340.
L-Cysteine <=> D-Cysteine (R00903, EC 5.1.1.10). Catalysed by amino-acid racemase: AU14_03415.
L-Cysteine + [Enzyme]-cysteine <=> [Enzyme]-S-sulfanylcysteine. [Enzyme]-cysteine + L-Cysteine <=> [Enzyme]-S-sulfanylcysteine + L-Alanine (R07460, EC 2.8.1.7). Catalysed by cysteine desulfurase: AU14_03125.
Methylglyoxal <=> Hydroxyacetone. Methylglyoxal + NADPH + H+ <=> Hydroxyacetone + NADP+ (R02528, EC 1.1.1.-). Catalysed by NADP-dependent alcohol dehydrogenase: AU14_17880.
Oxaloacetate <=> Pyruvate. Oxaloacetate + 2 Sodium cation <=> Pyruvate + CO2 + 2 Sodium cation (R12212, EC 7.2.4.2). Catalysed by oxaloacetate decarboxylase (Na+ extruding) subunit alpha: AU14_16875; oxaloacetate decarboxylase (Na+ extruding) subunit gamma: AU14_16880; carboxybiotin decarboxylase: AU14_16870.
Glyoxylate <=> Glycolate. Glycolate + NAD+ <=> Glyoxylate + NADH + H+ (R00717, EC 1.1.1.29). Catalysed by glycerate dehydrogenase: AU14_04895.
2-Oxoglutarate <=> Succinyl-CoA. 2-Oxoglutarate + CoA + NAD+ <=> Succinyl-CoA + CO2 + NADH + H+ (R08549, EC 1.2.1.105). Catalysed by 2-oxoglutarate dehydrogenase E1 component: AU14_02945; dihydrolipoyl dehydrogenase: AU14_08595; 2-oxoglutarate dehydrogenase E2 component (dihydrolipoamide succinyltransferase): AU14_02940.
L-Glutamine <=> D-Glutamine (R00579, EC 5.1.1.10). Catalysed by amino-acid racemase: AU14_03415.
5'-S-Methyl-5'-thioinosine <=> S-Methyl-5-thio-D-ribose 1-phosphate. 5'-S-Methyl-5'-thioinosine + Orthophosphate <=> Hypoxanthine + S-Methyl-5-thio-D-ribose 1-phosphate (R09668, EC 2.4.2.44). Catalysed by 5'-methylthioinosine phosphorylase: AU14_14935.
2-Methylpropanoyl-CoA <=> 2-Methylprop-2-enoyl-CoA. 2-Methylpropanoyl-CoA + Acceptor <=> 2-Methylprop-2-enoyl-CoA + Reduced acceptor (R02661, EC 1.3.8.7). Catalysed by acyl-CoA dehydrogenase: AU14_09775, AU14_16170, AU14_18630.
2-Methylprop-2-enoyl-CoA <=> (S)-3-Hydroxyisobutyryl-CoA. 2-Methylprop-2-enoyl-CoA + H2O <=> (S)-3-Hydroxyisobutyryl-CoA (R04224, EC 4.2.1.17). Catalysed by enoyl-CoA hydratase: AU14_15340; 3-hydroxyacyl-CoA dehydrogenase / enoyl-CoA hydratase / 3-hydroxybutyryl-CoA epimerase / enoyl-CoA isomerase: fadB.
(S)-3-Hydroxyisobutyrate <=> (S)-Methylmalonate semialdehyde. (S)-3-Hydroxyisobutyrate + NAD+ <=> (S)-Methylmalonate semialdehyde + NADH + H+ (R05066, EC 1.1.1.31). Catalysed by 3-hydroxyisobutyrate dehydrogenase: AU14_10180.
2-Methylpropanoyl-CoA <=> [Dihydrolipoyllysine-residue (2-methylpropanoyl)transferase] S-(2-methylpropanoyl)dihydrolipoyllysine. 2-Methylpropanoyl-CoA + Enzyme N6-(dihydrolipoyl)lysine <=> CoA + [Dihydrolipoyllysine-residue (2-methylpropanoyl)transferase] S-(2-methylpropanoyl)dihydrolipoyllysine (R02662, EC 2.3.1.168). Catalysed by 2-oxoisovalerate dehydrogenase E2 component (dihydrolipoyl transacylase): AU14_02365.
(9Z,12Z,15Z)-Octadecatrienoic acid <=> Phosphatidylcholine. Phosphatidylcholine + H2O <=> 1-Acyl-sn-glycero-3-phosphocholine + (9Z,12Z,15Z)-Octadecatrienoic acid (R07859, EC 3.1.1.4). Catalysed by phospholipase A1/A2: AU14_11310.
(9Z,12Z,15Z)-Octadecatrienoic acid <=> Phosphatidylcholine. Phosphatidylcholine + H2O <=> 2-Acyl-sn-glycero-3-phosphocholine + (9Z,12Z,15Z)-Octadecatrienoic acid (R07860, EC 3.1.1.32). Catalysed by phospholipase A1/A2: AU14_11310.
2-Phenylacetamide <=> Phenylacetic acid. 2-Phenylacetamide + H2O <=> Phenylacetic acid + Ammonia (R02540, EC 3.5.1.4). Catalysed by amidase: AU14_14785.
L-Phenylalanine <=> 2-Phenylacetamide. L-Phenylalanine + Oxygen <=> 2-Phenylacetamide + CO2 (R00698, EC 1.11.1.21). Catalysed by catalase-peroxidase: AU14_11005.
(S)-4-Hydroxymandelate <=> 4-Hydroxyphenylglyoxylate. (S)-4-Hydroxymandelate + Oxygen <=> 4-Hydroxyphenylglyoxylate + Hydrogen peroxide (R06633, EC 1.1.3.46). Catalysed by 4-hydroxymandelate oxidase: AU14_05680.
4-Coumaryl alcohol <=> p-Hydroxyphenyl lignin (R04007, EC 1.11.1.21). Catalysed by catalase-peroxidase: AU14_11005.
Coniferyl alcohol <=> Guaiacyl lignin (R02596, EC 1.11.1.21). Catalysed by catalase-peroxidase: AU14_11005.
Sinapyl alcohol <=> Syringyl lignin (R03919, EC 1.11.1.21). Catalysed by catalase-peroxidase: AU14_11005.
Itaconate <=> Itaconyl-CoA. ATP + Itaconate + CoA <=> ADP + Orthophosphate + Itaconyl-CoA (R02404, EC 6.2.1.5). Catalysed by succinyl-CoA synthetase alpha subunit: AU14_02925; succinyl-CoA synthetase beta subunit: sucC.
Glycerone phosphate <=> Methylglyoxal. Glycerone phosphate <=> Methylglyoxal + Orthophosphate (R01016, EC 4.2.3.3). Catalysed by methylglyoxal synthase: AU14_07710.
D-Fructose 6-phosphate <=> D-Fructose 1,6-bisphosphate. Diphosphate + D-Fructose 6-phosphate <=> Orthophosphate + D-Fructose 1,6-bisphosphate (R00764, EC 2.7.1.90). Catalysed by ATP-dependent phosphofructokinase / diphosphate-dependent phosphofructokinase: AU14_09020.
GTP <=> GMP. GTP + H2O <=> GMP + Diphosphate (R00426, EC 3.6.1.9). Catalysed by nucleoside triphosphate diphosphatase: AU14_09620.
Guanosine 3'-diphosphate 5'-triphosphate <=> Guanosine 3',5'-bis(diphosphate). Guanosine 3'-diphosphate 5'-triphosphate + H2O <=> Guanosine 3',5'-bis(diphosphate) + Orthophosphate (R03409, EC 3.6.1.11, 3.6.1.40). Catalysed by exopolyphosphatase / guanosine-5'-triphosphate,3'-diphosphate pyrophosphatase: AU14_11395.
Xanthosine 5'-phosphate <=> Xanthosine. Xanthosine 5'-phosphate + H2O <=> Xanthosine + Orthophosphate (R02719, EC 3.1.3.5). Catalysed by 5'/3'-nucleotidase: AU14_16185, surE.
dGTP <=> dGMP. dGTP + H2O <=> dGMP + Diphosphate (R01855, EC 3.6.1.-). Catalysed by XTP/dITP diphosphohydrolase: AU14_11675.
Deoxyguanosine <=> dGMP. dGMP + H2O <=> Deoxyguanosine + Orthophosphate (R01968, EC 3.1.3.5, 3.1.3.89). Catalysed by 5'/3'-nucleotidase: AU14_16185, surE; 5'-deoxynucleotidase: AU14_07470.
Dihydrofolate <=> Folate. Dihydrofolate + NAD+ <=> Folate + NADH + H+ (R02235, EC 1.5.1.3). Catalysed by dihydrofolate reductase: AU14_08885.
Folate <=> Tetrahydrofolate. Tetrahydrofolate + 2 NAD+ <=> Folate + 2 NADH + 2 H+ (R00937, EC 1.5.1.3). Catalysed by dihydrofolate reductase: AU14_08885.
Tetrahydrofolate <=> 10-Formyltetrahydrofolate. 10-Formyltetrahydrofolate + H2O <=> Formate + Tetrahydrofolate (R00944, EC 3.5.1.10). Catalysed by formyltetrahydrofolate deformylase: AU14_03620.
Folinic acid <=> 5,10-Methenyltetrahydrofolate. ATP + Folinic acid + H+ <=> ADP + Orthophosphate + 5,10-Methenyltetrahydrofolate (R02301, EC 6.3.3.2). Catalysed by 5-formyltetrahydrofolate cyclo-ligase: AU14_18655.
Tetrahydrofolate <=> 5,10-Methenyltetrahydrofolate. 5'-Phosphoribosylglycinamide + 5,10-Methenyltetrahydrofolate + H2O <=> 5'-Phosphoribosyl-N-formylglycinamide + Tetrahydrofolate (R04326, EC 2.1.2.2). Catalysed by phosphoribosylglycinamide formyltransferase 1: purN.
Folate <=> Tetrahydrofolate. Tetrahydrofolate + 2 NADP+ <=> Folate + 2 NADPH + 2 H+ (R00940, EC 1.5.1.3). Catalysed by dihydrofolate reductase: AU14_08885.
Dihydrofolate <=> Folate. Dihydrofolate + NADP+ <=> Folate + NADPH + H+ (R02236, EC 1.5.1.3). Catalysed by dihydrofolate reductase: AU14_08885.
L-Methionine <=> Methanethiol. O-Acetyl-L-homoserine + Methanethiol <=> L-Methionine + Acetate (R00651, EC 2.5.1.49). Catalysed by O-acetylhomoserine (thiol)-lyase: AU14_09145.
Thiosulfate <=> Sulfite. Thiosulfate + Cyanide ion <=> Sulfite + Thiocyanate (R01931, EC 2.8.1.1). Catalysed by thiosulfate/3-mercaptopyruvate sulfurtransferase: AU14_07340.
P1,P4-Bis(5'-adenosyl)tetraphosphate <=> ADP. P1,P4-Bis(5'-adenosyl)tetraphosphate + H2O <=> 2 ADP (R00125, EC 3.6.1.41). Catalysed by bis(5'-nucleosyl)-tetraphosphatase (symmetrical): AU14_08485.
AMP <=> Adenine. AMP + H2O <=> Adenine + D-Ribose 5-phosphate (R00182, EC 3.2.2.4). Catalysed by pyrimidine/purine-5'-nucleotide nucleosidase: AU14_07895.
AMP <=> Adenine. AMP + Diphosphate <=> Adenine + 5-Phospho-alpha-D-ribose 1-diphosphate (R00190, EC 2.4.2.7). Catalysed by adenine phosphoribosyltransferase: AU14_06495.
ATP <=> AMP. ATP + H2O <=> AMP + Diphosphate (R00087, EC 3.6.1.9). Catalysed by nucleoside triphosphate diphosphatase: AU14_09620.
dADP <=> dAMP. ATP + dAMP <=> ADP + dADP (R01547, EC 2.7.4.3). Catalysed by adenylate kinase: AU14_09645.
dAMP <=> Deoxyadenosine. dAMP + H2O <=> Deoxyadenosine + Orthophosphate (R02088, EC 3.1.3.5, 3.1.3.89). Catalysed by 5'/3'-nucleotidase: AU14_16185, surE; 5'-deoxynucleotidase: AU14_07470.
Cob(I)yrinate a,c diamide <=> Adenosyl cobyrinate a,c diamide. Cob(I)yrinate a,c diamide + ATP <=> Adenosyl cobyrinate a,c diamide + Triphosphate (R05220, EC 2.5.1.17). Catalysed by cob(I)alamin adenosyltransferase: AU14_16980.
1-(5'-Phosphoribosyl)-5-amino-4-imidazolecarboxamide <=> 5-Amino-4-imidazolecarboxyamide. 1-(5'-Phosphoribosyl)-5-amino-4-imidazolecarboxamide + Diphosphate <=> 5-Amino-4-imidazolecarboxyamide + 5-Phospho-alpha-D-ribose 1-diphosphate (R04378, EC 2.4.2.7). Catalysed by adenine phosphoribosyltransferase: AU14_06495.
Hypoxanthine <=> Adenine. Adenine + H2O <=> Hypoxanthine + Ammonia (R01244, EC 3.5.4.2). Catalysed by adenine deaminase: AU14_10345.
3-Methyl-2-oxobutanoic acid <=> L-Valine. L-Valine + Pyruvate <=> 3-Methyl-2-oxobutanoic acid + L-Alanine (R01215, EC 2.6.1.66). Catalysed by valine--pyruvate aminotransferase: avtA (AU14_17050); alanine-synthesizing transaminase: AU14_00445.
3-Methyl-2-oxobutanoic acid <=> L-Valine. L-Valine + H2O + NAD+ <=> 3-Methyl-2-oxobutanoic acid + Ammonia + NADH + H+ (R01434, EC 1.4.1.9). Catalysed by leucine dehydrogenase: AU14_06220.
(S)-3-Methyl-2-oxopentanoic acid <=> L-Isoleucine. L-Isoleucine + NAD+ + H2O <=> (S)-3-Methyl-2-oxopentanoic acid + Ammonia + NADH + H+ (R02196, EC 1.4.1.9). Catalysed by leucine dehydrogenase: AU14_06220.
(S)-2-Methylbutanoyl-CoA <=> [Dihydrolipoyllysine-residue (2-methylpropanoyl)transferase] S-(2-methylbutanoyl)dihydrolipoyllysine. (S)-2-Methylbutanoyl-CoA + Enzyme N6-(dihydrolipoyl)lysine <=> CoA + [Dihydrolipoyllysine-residue (2-methylpropanoyl)transferase] S-(2-methylbutanoyl)dihydrolipoyllysine (R03174, EC 2.3.1.168). Catalysed by 2-oxoisovalerate dehydrogenase E2 component (dihydrolipoyl transacylase): AU14_02365.
D-Fructose <=> D-Fructose 6-phosphate. ATP + D-Fructose <=> ADP + D-Fructose 6-phosphate (R00760, EC 2.7.1.4). Catalysed by fructokinase: AU14_02175.
D-Fructose 1-phosphate <=> Glycerone phosphate. D-Fructose 1-phosphate <=> Glycerone phosphate + D-Glyceraldehyde (R02568, EC 4.1.2.13). Catalysed by fructose-bisphosphate aldolase, class I: AU14_03425.
beta-D-Glucose <=> beta-D-Glucose 6-phosphate. ATP + beta-D-Glucose <=> ADP + beta-D-Glucose 6-phosphate (R01600, EC 2.7.1.2). Catalysed by glucokinase: AU14_14365.
CTP <=> CMP. CTP + H2O <=> CMP + Diphosphate (R00515, EC 3.6.1.9, 3.6.1.-). Catalysed by nucleoside triphosphate diphosphatase: AU14_09620; nucleoside triphosphate pyrophosphatase: AU14_12280.
CMP <=> Cytosine. CMP + H2O <=> Cytosine + D-Ribose 5-phosphate (R00510, EC 3.2.2.10). Catalysed by pyrimidine/purine-5'-nucleotide nucleosidase: AU14_07895.
CMP <=> Cytidine. CMP + H2O <=> Cytidine + Orthophosphate (R00511, EC 3.1.3.5). Catalysed by 5'/3'-nucleotidase: AU14_16185, surE.
CDP <=> CMP. ATP + CMP <=> ADP + CDP (R00512, EC 2.7.4.25). Catalysed by CMP/dCMP kinase: AU14_03590.
dCTP <=> dCMP. dCTP + H2O <=> dCMP + Diphosphate (R01668, EC 3.6.1.12). Catalysed by dCTP diphosphatase: AU14_02600.
dCTP <=> dUTP. dCTP + H2O <=> dUTP + Ammonia (R02325, EC 3.5.4.13). Catalysed by dCTP deaminase: AU14_17060.
dUDP <=> dUMP. ATP + dUMP <=> ADP + dUDP (R02098, EC 2.7.4.9). Catalysed by dTMP kinase: tmk.
Glutaconyl-1-CoA <=> Crotonoyl-CoA. Glutaconyl-1-CoA <=> Crotonoyl-CoA + CO2 (R03028, EC 1.3.8.6, 7.2.4.5). Catalysed by carboxybiotin decarboxylase: AU14_16870.
L-Serine <=> D-Serine (R00589, EC 5.1.1.10). Catalysed by amino-acid racemase: AU14_03415.
L-Serine <=> Dehydroalanine. L-Serine <=> Dehydroalanine + H2O (R00590, EC 4.3.1.17). Catalysed by L-serine dehydratase: AU14_14780.
L-Serine <=> 5,10-Methylenetetrahydromethanopterin. L-Serine + 5,6,7,8-Tetrahydromethanopterin <=> 5,10-Methylenetetrahydromethanopterin + Glycine + H2O (R09099, EC 2.1.2.1). Catalysed by glycine hydroxymethyltransferase: glyA.
D-Glycerate <=> 2-Hydroxy-3-oxopropanoate. D-Glycerate + NAD+ <=> 2-Hydroxy-3-oxopropanoate + NADH + H+ (R01745, EC 1.1.1.60). Catalysed by 2-hydroxy-3-oxopropionate reductase: AU14_15890.
D-Glycerate <=> 2-Hydroxy-3-oxopropanoate. D-Glycerate + NADP+ <=> 2-Hydroxy-3-oxopropanoate + NADPH + H+ (R01747, EC 1.1.1.60). Catalysed by 2-hydroxy-3-oxopropionate reductase: AU14_15890.
N-Acetyl-D-glucosamine <=> N-Acetyl-alpha-D-glucosamine 1-phosphate. N-Acetyl-D-glucosamine + ATP <=> N-Acetyl-alpha-D-glucosamine 1-phosphate + ADP (R08968, EC 2.7.1.162, 2.7.1.-). Catalysed by N-acetylmuramate 1-kinase: AU14_08460.
Hydroxyproline <=> L-1-Pyrroline-3-hydroxy-5-carboxylate. Hydroxyproline + NAD+ <=> L-1-Pyrroline-3-hydroxy-5-carboxylate + NADH + H+ (R03291, EC 1.5.1.2). Catalysed by pyrroline-5-carboxylate reductase: AU14_11705.
Hydroxyproline <=> L-1-Pyrroline-3-hydroxy-5-carboxylate. Hydroxyproline + NADP+ <=> L-1-Pyrroline-3-hydroxy-5-carboxylate + NADPH + H+ (R03293, EC 1.5.1.2). Catalysed by pyrroline-5-carboxylate reductase: AU14_11705.
UMP <=> UTP. UTP + H2O <=> UMP + Diphosphate (R00662, EC 3.6.1.9, 3.6.1.-). Catalysed by nucleoside triphosphate diphosphatase: AU14_09620; nucleoside triphosphate pyrophosphatase: AU14_12280.
UMP <=> Uridine. UMP + H2O <=> Uridine + Orthophosphate (R00963, EC 3.1.3.5). Catalysed by 5'/3'-nucleotidase: AU14_16185, surE.
UMP <=> Uracil. UMP + Diphosphate <=> Uracil + 5-Phospho-alpha-D-ribose 1-diphosphate (R00966, EC 2.4.2.9). Catalysed by uracil phosphoribosyltransferase: upp (AU14_13200); pyrimidine operon attenuation protein / uracil phosphoribosyltransferase: AU14_15785.
UMP <=> Uracil. UMP + H2O <=> Uracil + D-Ribose 5-phosphate (R12955, EC 3.2.2.10). Catalysed by pyrimidine/purine-5'-nucleotide nucleosidase: AU14_07895.
Thiamin diphosphate <=> Thiamin triphosphate. Thiamin diphosphate + ADP <=> Thiamin triphosphate + AMP (R11319, EC 2.7.4.3). Catalysed by adenylate kinase: AU14_09645.
Inositol 1-phosphate <=> myo-Inositol. Inositol 1-phosphate + H2O <=> myo-Inositol + Orthophosphate (R01185, EC 3.1.3.25). Catalysed by myo-inositol-1(or 4)-monophosphatase: AU14_03145, AU14_08510.
Menaquinone <=> Menaquinol. Menaquinone + H+ + NADH <=> Menaquinol + NAD+ (R02964, EC 1.6.5.2). Catalysed by NAD(P)H dehydrogenase (quinone): AU14_17200.
2-Polyprenyl-6-methoxy-1,4-benzoquinone <=> 2-Polyprenyl-3-methyl-6-methoxy-1,4-benzoquinone. 2-Polyprenyl-6-methoxy-1,4-benzoquinone + S-Adenosyl-L-methionine <=> 2-Polyprenyl-3-methyl-6-methoxy-1,4-benzoquinone + S-Adenosyl-L-homocysteine (R08774). Catalysed by demethylmenaquinone methyltransferase / 2-methoxy-6-polyprenyl-1,4-benzoquinol methylase: ubiE.
2-Polyprenyl-3-methyl-6-methoxy-1,4-benzoquinone <=> 2-Polyprenyl-3-methyl-5-hydroxy-6-methoxy-1,4-benzoquinone. 2-Polyprenyl-3-methyl-6-methoxy-1,4-benzoquinone + Reduced acceptor + Oxygen <=> 2-Polyprenyl-3-methyl-5-hydroxy-6-methoxy-1,4-benzoquinone + Acceptor + H2O (R08775, EC 1.14.13.-). Catalysed by 3-demethoxyubiquinol 3-hydroxylase: AU14_07965.

The pathway described above: Metabolic pathways - Marinobacter similis
KEGG pathway msx01100
